Folate Metabolism in an organism or community that the file does not name
Subsystem of GCF_019130895.1 (pascalaldo/bigg_models_data), a genome-scale metabolic model of an organism or community that the file does not name. It holds 6 reactions and 5 genes.
The model file names no subsystems; reactions are grouped by the subsystem or pathway that their identifiers have in BiGG, VMH, KEGG or MetaCyc, so a group may be only a fragment of its pathway.

1. Folate reductase (FOLR2), EC 1.5.1.3
   Folate + NADPH + H+ => 7,8-Dihydrofolate + NADP+  (cytosol)
   Genes: CLOINNGCF_019130895_00650

2. Formate-tetrahydrofolate ligase (FTHFLi), EC 6.3.4.3
   ATP + Formate + 5,6,7,8-Tetrahydrofolate => 10-Formyltetrahydrofolate + ADP + Phosphate  (cytosol)
   Genes: CLOINNGCF_019130895_06730 or CLOINNGCF_019130895_23795

3. Methenyltetrahydrofolate cyclohydrolase (MTHFC), EC 1.5.1.15, 3.5.4.9
   H2O + 5,10-Methenyltetrahydrofolate <=> 10-Formyltetrahydrofolate + H+  (cytosol)
   Genes: CLOINNGCF_019130895_06730 or CLOINNGCF_019130895_23795

4. Glycolaldehyde dehydrogenase (GCALDD), EC 1.2.1.21
   Glycolaldehyde + H2O + NAD+ => Glycolate + 2 H+ + NADH  (cytosol)
   Genes: CLOINNGCF_019130895_21570

5. Methylenetetrahydrofolate dehydrogenase (NADP) (MTHFD), EC 1.5.1.5
   5,10-Methylenetetrahydrofolate + NADP+ <=> 5,10-Methenyltetrahydrofolate + NADPH  (cytosol)
   Genes: CLOINNGCF_019130895_06730

6. 5 10 methylenetetrahydrofolatereductase  NADPH (MTHFR3), EC 1.5.1.20
   2 H+ + 5,10-Methylenetetrahydrofolate + NADPH => 5-Methyltetrahydrofolate + NADP+  (cytosol)
   Genes: CLOINNGCF_019130895_22535

Genes: CLOINNGCF_019130895_00650, CLOINNGCF_019130895_06730, CLOINNGCF_019130895_23795, CLOINNGCF_019130895_21570, CLOINNGCF_019130895_22535